# Cardiolipin Biosynthesis CL(i-14:0/19:0/i-19:0/22:0) (SMP0245713, PW247469)

Organism: Homo sapiens
Category: Metabolite Pathway / Metabolic

## Summary
Cardiolipin (CL) is an important component of the inner mitochondrial membrane where it constitutes about 20% of the total lipid composition. It is essential for the optimal function of numerous enzymes that are involved in mitochondrial energy metabolism (Wikipedia). Cardiolipin biosynthesis occurs mainly in the mitochondria, but there also exists an alternative synthesis route for CDP-diacylglycerol that takes place in the endoplasmic reticulum. This second route may supplement this pathway. All membrane-localized enzymes are coloured dark green in the image. First, dihydroxyacetone phosphate (or glycerone phosphate) from glycolysis is used by the cytosolic enzyme glycerol-3-phosphate dehydrogenase [NAD(+)] to synthesize sn-glycerol 3-phosphate. Second, the mitochondrial outer membrane enzyme glycerol-3-phosphate acyltransferase esterifies an acyl-group to the sn-1 position of sn-glycerol 3-phosphate to form 1-acyl-sn-glycerol 3-phosphate (lysophosphatidic acid or LPA). Third, the enzyme 1-acyl-sn-glycerol-3-phosphate acyltransferase converts LPA into phosphatidic acid (PA or 1,2-diacyl-sn-glycerol 3-phosphate) by esterifying an acyl-group to the sn-2 position of the glycerol backbone. PA is then transferred to the inner mitochondrial membrane to continue cardiolipin synthesis. Fourth, magnesium-dependent phosphatidate cytidylyltransferase catalyzes the conversion of PA into CDP-diacylglycerol. Fifth, CDP-diacylglycerol--glycerol-3-phosphate 3-phosphatidyltransferase synthesizes phosphatidylglycerophosphate (PGP). Sixth, phosphatidylglycerophosphatase and protein-tyrosine phosphatase dephosphorylates PGP to form phosphatidylglycerol (PG). Last, cardiolipin synthase catalyzes the synthesis of cardiolipin by transferring a phosphatidyl group from a second CDP-diacylglycerol to PG. It requires a divalent metal cation cofactor.

## Reactions among these elements
1. Dihydroxyacetone phosphate + NADH => Glycerol 3-phosphate + NAD; catalyst: Glycerol-3-phosphate dehydrogenase [NAD(+)], cytoplasmic (GPD1)
2. Isotetradecanoyl-CoA + Glycerol 3-phosphate => Coenzyme A + LysoPA(i-14:0/0:0); catalyst: Glycerol-3-phosphate acyltransferase (GPAM)

## Proteins
Glycerol-3-phosphate dehydrogenase [NAD(+)], cytoplasmic (GPD1, P21695); 1-Acyl-sn-glycerol-3-phosphate acyltransferase epsilon (AGPAT5, Q9NUQ2); Phosphatidate cytidylyltransferase 2 (CDS2, O95674); CDP-diacylglycerol--glycerol-3-phosphate 3-phosphatidyltransferase, mitochondrial (PGS1, Q32NB8); Phosphatidylglycerophosphatase and protein-tyrosine phosphatase 1 (PTPMT1, Q8WUK0); Cardiolipin synthase (CRLS1, Q9UJA2); Glycerol-3-phosphate acyltransferase

## Genes in the diagram
GPAM

## Metabolites
Coenzyme A; Cytidine monophosphate; Cytidine triphosphate; Dihydroxyacetone phosphate; Glycerol 3-phosphate; Hydrogen Ion; Isotetradecanoyl-CoA; LysoPA(i-14:0/0:0); NAD; NADH; Nonadecanoyl-CoA; PG(16:0/16:0); Phosphate; Pyrophosphate; Water

## References
PMID 16678169, PMID 21173190, PMID 22409430, PMID 18238778, PMID 16460752, PMID 24549054, PMID 7772607, PMID 14702039, PMID 17974005